Path2Models BMID000000141407: Glyoxylate and dicarboxylate metabolism
Organism: Nitrosomonas europaea (strain ATCC 19718 / NBRC 14298)
28 reactions and 44 genes.
The model assigns no subsystems; reactions are grouped by the KEGG pathway of their KEGG reaction, so a group may be only a fragment of its pathway. Arrows are two-way because the pipeline did not curate directions.

- H2O + cis-aconitate(3-) <=> isocitrate(3-) in the intracellular. isocitrate hydro-lyase (cis-aconitate-forming) (EC 4.2.1.3), encoded by NE1002.
- H2O + cis-aconitate(3-) <=> citrate in the intracellular. citrate hydro-lyase (cis-aconitate-forming) (EC 4.2.1.3, 4.2.1.4), encoded by NE1002 or MetaCyc_GJNO_1025_MONOMER.
- H2O + acetyl-CoA(4-) + oxaloacetate <=> H(+) + CoA + citrate in the intracellular. acetyl-CoA:oxaloacetate C-acetyltransferase (thioester-hydrolysing) (EC 2.3.3.1, 2.3.3.3, 4.1.3.7), encoded by NE2373 or NE1809 or MetaCyc_GJNO_2418_MONOMER.
- CoA + acetoacetyl-CoA(4-) <=> 2 acetyl-CoA(4-) in the intracellular. Acetyl-CoA:acetyl-CoA C-acetyltransferase (EC 2.3.1.16, 2.3.1.9), encoded by NE2262.
- H2O + acetyl-CoA(4-) + glyoxylate <=> H(+) + CoA + (S)-malate in the intracellular. acetyl-CoA:glyoxylate C-acetyltransferase (thioester-hydrolysing, carboxymethyl-forming) (EC 2.3.3.9, 4.1.3.2), encoded by MetaCyc_GJNO_1843_MONOMER.
- H(+) + NADH(2-) + oxaloacetate <=> NAD(+) + (S)-malate in the intracellular. (S)-malate:NAD+ oxidoreductase (EC 1.1.1.299, 1.1.1.37, 1.1.1.38), encoded by NE0773 or MetaCyc_GJNO_793_MONOMER.
- CoA + ATP + (S)-malate <=> (S)-malyl-CoA + ADP + phosphate in the intracellular. (S)-Malate:CoA ligase (ADP-forming) (EC 6.2.1.9), encoded by NE1810 or NE1811 or MetaCyc_GJNO_1845_MONOMER.
- acetyl-CoA(4-) + glyoxylate <=> (S)-malyl-CoA in the intracellular. (3S)-3-carboxy-3-hydroxypropanoyl-CoA glyoxylate-lyase (acetyl-CoA-forming) (EC 4.1.3.24), encoded by MetaCyc_GJNO_1843_MONOMER.
- H(+) + NADH(2-) + 3-hydroxypyruvate <=> D-glycerate + NAD(+) in the intracellular. D-Glycerate:NAD+ 2-oxidoreductase (EC 1.1.1.26, 1.1.1.29, 1.1.1.79, 1.1.1.81), encoded by NE0101 or NE2456 or MetaCyc_GJNO_111_MONOMER.
- H(+) + 3-hydroxypyruvate + NADPH <=> D-glycerate + NADP(+) in the intracellular. D-Glycerate:NADP+ 2-oxidoreductase (EC 1.1.1.79, 1.1.1.81, 1.1.1.92), encoded by NE2456 or NE0101 or MetaCyc_GJNO_2501_MONOMER.
- H(+) + NADH(2-) + 2-hydroxy-3-oxopropanoate <=> D-glycerate + NAD(+) in the intracellular. (R)-Glycerate:NAD+ oxidoreductase (EC 1.1.1.-, 1.1.1.60), encoded by NE0676.
- H(+) + 2-hydroxy-3-oxopropanoate + NADPH <=> D-glycerate + NADP(+) in the intracellular. (R)-Glycerate:NADP+ oxidoreductase (EC 1.1.1.60), encoded by NE0676 or MetaCyc_GJNO_696_MONOMER.
- H(+) + NADPH + glyoxylate <=> glycolate + NADP(+) in the intracellular. glycolate:NADP+ oxidoreductase (EC 1.1.1.26, 1.1.1.79), encoded by NE0101 or NE0673 or NE0674 or NE0675 or NE1670 or NE2126.
- hydrogen peroxide + glyoxylate <=> glycolate + dioxygen in the intracellular. Glycolate:oxygen 2-oxidoreductase (EC 1.1.3.-, 1.1.3.15), encoded by NE0673 or NE0674 or NE0675 or NE1670 or NE2126 or NE0101.
- H2O + 2-phosphonatoglycolate(3-) <=> glycolate + phosphate in the intracellular. 2-Phosphoglycolate phosphohydrolase (EC 3.1.3.18), encoded by NE2149 or NE2546 or MetaCyc_GJNO_2190_MONOMER or MetaCyc_GJNO_2592_MONOMER.
- H(+) + NADH(2-) + glyoxylate <=> glycolate + NAD(+) in the intracellular. Glycolate:NAD+ oxidoreductase (EC 1.1.1.26, 1.1.1.29, 1.1.1.79), encoded by NE0101 or NE0673 or NE0674 or NE0675 or NE1670 or NE2126.
- AH2 + glyoxylate <=> glycolate + an oxidized electron acceptor in the intracellular. glycolate:acceptor 2-oxidoreductase (EC 1.1.99.14), encoded by NE0101 or NE0673 or NE0674 or NE0675 or NE1670 or NE2126 or MetaCyc_GJNO_693_MONOMER or MetaCyc_GJNO_1701_MONOMER.
- glycine + (6S)-5,6,7,8-tetrahydrofolate + NAD(+) <=> NADH(2-) + CO(2) + NH4(+) + (6R)-5,10-methylenetetrahydrofolate in the intracellular. glycine synthase (EC 1.4.4.2, 1.8.1.4, 2.1.2.10), encoded by NE0608 or NE0607 or MetaCyc_GJNO_627_MONOMER.
- (6R)-5,10-methylenetetrahydrofolate + H2O + glycine <=> L-serine + (6S)-5,6,7,8-tetrahydrofolate in the intracellular. 5,10-Methylenetetrahydrofolate:glycine hydroxymethyltransferase (EC 2.1.2.1), encoded by NE1433 or NE0607 or MetaCyc_GJNO_1463_MONOMER.
- L-serine + glyoxylate <=> glycine + 3-hydroxypyruvate in the intracellular. L-Serine:glyoxylate aminotransferase (EC 2.6.1.45), encoded by NE0034 or NE1433 or MetaCyc_GJNO_38_MONOMER.
- 2-oxoglutarate + glycine <=> glyoxylate + L-glutamate in the intracellular. Glycine:2-oxoglutarate aminotransferase (EC 2.6.1.4, 2.6.1.44), encoded by NE0034.
- H(+) + L-glutamine zwitterion + ADP + phosphate <=> NH4(+) + ATP + L-glutamate in the intracellular. L-Glutamate:ammonia ligase (ADP-forming) (EC 6.3.1.2), encoded by NE0504 or MetaCyc_GJNO_523_MONOMER.
- 2 H(+) + 2 reduced ferredoxin + 2-oxoglutarate + L-glutamine zwitterion <=> 2 oxidized ferredoxin + 2 L-glutamate in the intracellular. L-glutamate:ferredoxin oxidoreductase (transaminating) (EC 1.4.7.1), encoded by MetaCyc_GJNO_2163_MONOMER.
- H2O + 10-formyltetrahydrofolate(2-) <=> H(+) + formate + (6S)-5,6,7,8-tetrahydrofolate in the intracellular. 10-Formyltetrahydrofolate amidohydrolase (EC 3.5.1.10), no gene assigned.
- H2O + N-formyl-L-methioninate <=> formate + L-methionine zwitterion in the intracellular. N-Formyl-L-methionine amidohydrolase (EC 3.5.1.31), encoded by MetaCyc_GJNO_2007_MONOMER.
- 2 H(+) + 3-phospho-D-glycerate + 2-phosphonatoglycolate(3-) <=> D-ribulose 1,5-bisphosphate(4-) + dioxygen in the intracellular. D-Ribulose 1,5-bisphosphate oxygenase (EC 4.1.1.-, 4.1.1.39), encoded by NE1920 or NE1921.
- 2 H2O + dioxygen <=> 2 hydrogen peroxide in the intracellular. hydrogen-peroxide:hydrogen-peroxide oxidoreductase (EC 1.11.1.21, 1.11.1.6), encoded by NE1886 or MetaCyc_GJNO_1922_MONOMER.
- H2O + crotonoyl-CoA(4-) <=> (R)-3-hydroxybutanoyl-CoA(4-) in the intracellular. (3R)-3-Hydroxybutanoyl-CoA hydro-lyase (EC 1.1.1.36, 4.2.1.55), no gene assigned.